ectoine biosynthesis in an organism or community that the file does not name
Subsystem of Andres (Talon-Jost/SynCom), a genome-scale metabolic model of an organism or community that the file does not name. It holds 3 reactions and 5 genes.

reaction | equation | compartment | EC | gene rule | PMID
ATP:L-aspartate 4-phosphotransferase | ATP + L-Aspartate <-> ADP + 4-Phospho-L-aspartate | cytosol | 2.7.2.4 | gnl_DSMZ_unitig_0_quiver_consensus_5168887_5167688 | -
L-Aspartate-4-semialdehyde:NADP+ oxidoreductase (phosphorylating) | Phosphate + NADP + L-Aspartate4-semialdehyde <-> H+ + NADPH + 4-Phospho-L-aspartate | cytosol | 1.2.1.11 | gnl_DSMZ_unitig_0_quiver_consensus_2211777_2212865 | -
L-2,4-diaminobutyrate:2-oxoglutarate 4-aminotransferase | L-Glutamate + L-Aspartate4-semialdehyde <-> 2-Oxoglutarate + L-2,4-Diaminobutyrate | cytosol | 2.6.1.76 | gnl_DSMZ_unitig_0_quiver_consensus_3448381_3447098 or gnl_DSMZ_unitig_0_quiver_consensus_3476050_3477273 or gnl_DSMZ_unitig_0_quiver_consensus_4811526_4810294 | -